2013020.0 (lanl/friendlyNets): Nicotinate and nicotinamide metabolism
Organism: Bifidobacterium sp. N4G05
13 reactions and 13 genes.
The model file names no subsystems; reactions are grouped by the subsystem or pathway that their identifiers have in BiGG, VMH, KEGG or MetaCyc, so a group may be only a fragment of its pathway.

1. NAD+ phosphohydrolase, EC 3.6.1.22, 3.6.1.9
   H2O + NAD -> AMP + 2 H+ + Nicotinamide ribonucleotide  (cytosol)
   Genes: WP_099595011.1

2. Nicotinamide-D-ribonucleotide amidohydrolase, EC 3.5.1.42
   Nicotinamide ribonucleotide + H2O <-> NH3 + Nicotinate ribonucleotide  (cytosol)
   Genes: WP_099595163.1

3. Nicotinate D-ribonucleotide phosphohydrolase, EC 3.1.3.5
   Nicotinate ribonucleotide + H2O -> Nicotinate D-ribonucleoside + Phosphate  (cytosol)
   Genes: WP_065447412.1

4. ATP:nicotinamide-nucleotide adenylyltransferase, EC 2.7.7.1, 2.7.7.18
   ATP + Nicotinate ribonucleotide <-> Deamido-NAD + PPi  (cytosol)
   Genes: WP_180753436.1

5. deamido-NAD+:ammonia ligase (AMP-forming), EC 6.3.1.5, 6.3.5.1
   ATP + NH3 + Deamido-NAD -> NAD + PPi + AMP + 2 H+  (cytosol)
   Genes: WP_065439833.1

6. Nicotinate D-ribonucleotide:diphosphate phosphoribosyltransferase, EC 2.4.2.11
   PPi + Nicotinate ribonucleotide <-> PRPP + Niacin  (cytosol)
   Genes: WP_099571025.1

7. Nicotinate-nucleotide:pyrophosphate phosphoribosyltransferase (carboxylating), EC 2.4.2.19
   H+ + PRPP + Quinolinate -> CO2 + PPi + Nicotinate ribonucleotide  (cytosol)
   Genes: WP_099595185.1

8. nicotinic acid mononucleotide pyrophosphorylase, EC 2.4.2.11, 6.3.4.21
   Niacin + H2O + ATP + PRPP -> ADP + Phosphate + PPi + H+ + Nicotinate ribonucleotide  (cytosol)
   Genes: WP_099571025.1

9. ATP:nicotinamide-nucleotide adenylyltransferase, EC 2.7.7.1, 2.7.7.18
   ATP + Nicotinamide ribonucleotide -> NAD + PPi  (cytosol)
   Genes: WP_180753436.1

10. NADPH:NAD+ oxidoreductase (B-specific), EC 1.6.1.1, 1.6.1.2, 1.6.1.3
   NAD + NADPH <-> NADH + NADP  (cytosol)
   Genes: WP_003809446.1 or WP_099595773.1 or WP_180753456.1

11. ATP:NAD+ 2'-phosphotransferase, EC 2.7.1.23
   ATP + NAD -> NADP + ADP + H+  (cytosol)
   Genes: WP_039198526.1

12. L-aspartate:oxygen oxidoreductase, EC 1.4.3.16
   O2 + L-Aspartate -> H2O2 + H+ + Iminoaspartate  (cytosol)
   Genes: WP_099595186.1

13. glycerone phosphate:iminosuccinate alkyltransferase (cyclizing), EC 2.5.1.72
   Glycerone-phosphate + Iminoaspartate -> Quinolinate + 2 H2O + Phosphate  (cytosol)
   Genes: WP_099571305.1

Genes: WP_099571305.1, WP_065447412.1, WP_099595163.1, WP_099595185.1, WP_180753436.1, WP_099571025.1, WP_099595011.1, WP_003809446.1, WP_099595773.1, WP_180753456.1, WP_039198526.1, WP_099595186.1, WP_065439833.1